487.517 (emmamglass/PATHGENN): Nicotinate and nicotinamide metabolism
Organism: Neisseria meningitidis
14 reactions and 20 genes.
The model file names no subsystems; reactions are grouped by the subsystem or pathway that their identifiers have in BiGG, VMH, KEGG or MetaCyc, so a group may be only a fragment of its pathway.
Identifiers like pcay:FRD00_22090 are KEGG genes, often of other species, which seem to stand in for this genome's matching genes.

- Nicotinamide ribonucleotide + H2O <=> NH3 + Nicotinate ribonucleotide in the cytosol. Nicotinamide-D-ribonucleotide amidohydrolase (EC 3.5.1.42), encoded by pcay:FRD00_22090 or nmd:NMBG2136_0043.
- PPi + Nicotinate ribonucleotide <=> PRPP + Niacin in the cytosol. Nicotinate Phosphoribosyltransferase (EC 2.4.2.11), encoded by aaxa:NCTC10138_01451 or nmx:NMA510612_1915.
- Nicotinamide + H2O <=> NH3 + Niacin in the cytosol. Nicotinamidase (EC 3.5.1.19, 3.5.1.4), encoded by nmw:NMAA_1936.
- H2O + Nicotinate ribonucleotide => Nicotinate D-ribonucleoside + Phosphate in the cytosol. Nicotinate D-ribonucleotide phosphohydrolase (EC 3.1.3.5), encoded by nma:NMA1693 or bana:BARAN1_0251 or nma:NMA0425 or pib:BBD41_29180.
- ATP + Nicotinate ribonucleotide => PPi + Deamido-NAD in the cytosol. Atp:Nicotinamide-Nucleotide Adenylyltransferase, Nucleus (EC 2.7.7.1, 2.7.7.18), encoded by gdj:Gdia_1083 or nmw:NMAA_0132.
- Deamido-NAD + H2O + ATP + L-Glutamine => AMP + NAD + PPi + L-Glutamate + 2 H+ in the cytosol. Nad(+) Synthase (Glutamine-Hydrolysing) (EC 6.3.5.1), encoded by lhk:LHK_01269.
- ATP + NH3 + Deamido-NAD => NAD + PPi + AMP + 2 H+ in the cytosol. Nad(+) Synthetase (EC 6.3.1.5, 6.3.5.1), encoded by nma:NMA1576.
- NAD + NADPH <=> NADH + NADP in the cytosol. Nad(P)(+) Transhydrogenase (B-Specific) (EC 1.6.1.1, 1.6.1.2, 1.6.1.3), encoded by nmd:NMBG2136_0949 or nmw:NMAA_0774.
- H2O + Nicotinamide ribonucleotide <=> N-Ribosylnicotinamide + Phosphate in the cytosol. Nicotinamide ribonucleotide phosphohydrolase (EC 3.1.3.5), encoded by nma:NMA1693 or bana:BARAN1_0251 or nma:NMA0425 or pib:BBD41_29180.
- ATP + Nicotinamide ribonucleotide <=> NAD + PPi in the cytosol. Atp:Nicotinamide-Nucleotide Adenylyltransferase, Nucleus (EC 2.7.7.1, 2.7.7.18), encoded by gdj:Gdia_1083 or nmw:NMAA_0132.
- ATP + NAD <=> NADP + ADP + H+ in the cytosol. Rxnbwi-19.X (EC 2.7.1.23), encoded by nme:NMB0807.
- Methylitaconate <=> Dimethylmaleic acid in the cytosol. Methylitaconate delta2-delta3-isomerase (EC 5.3.3.6), encoded by dku:Desku_3124.
- O2 + L-Aspartate => H2O2 + Iminoaspartate in the cytosol. L-Aspartate Oxidase (EC 1.4.3.16), encoded by nmw:NMAA_1538.
- Iminoaspartate + Glycerone-phosphate => Quinolinate + 2 H2O + Phosphate + H+ in the cytosol. Quinolinate Synthase (EC 2.5.1.72), encoded by saga:M5M_19155 or nmx:NMA510612_2364.

Genes: lhk:LHK_01269, pcay:FRD00_22090, nmd:NMBG2136_0043, saga:M5M_19155, nmx:NMA510612_2364, nmd:NMBG2136_0949, nmw:NMAA_0774, aaxa:NCTC10138_01451, nmx:NMA510612_1915, nma:NMA1576, nma:NMA1693, bana:BARAN1_0251, nma:NMA0425, pib:BBD41_29180, nmw:NMAA_1936, gdj:Gdia_1083, nmw:NMAA_0132, nme:NMB0807, dku:Desku_3124, nmw:NMAA_1538